# Glyoxylate and dicarboxylate metabolism - Erwinia pyrifoliae Ep1/96
KEGG pathway epy00630
Organism: Erwinia pyrifoliae Ep1/96 (Prokaryotes > Bacteria > Enterobacteria > Erwinia)
Derived from the reference map by orthology, which does not show that the pathway is active here.
Class: Metabolism > Carbohydrate metabolism

Glyoxylate cycle (module M00012, partly present):
1) Acetyl-CoA + Oxaloacetate <=> Citrate. Citrate + CoA <=> Acetyl-CoA + H2O + Oxaloacetate (R00351, EC 2.3.3.1). Catalysed by citrate synthase: gltA (EpC_24430).
2) Citrate <=> cis-Aconitate. Citrate <=> cis-Aconitate + H2O (R01325, EC 4.2.1.3). Catalysed by aconitate hydratase: acnA (EpC_16840); aconitate hydratase 2 / 2-methylisocitrate dehydratase: acnB (EpC_08180).
3) cis-Aconitate <=> Isocitrate. Isocitrate <=> cis-Aconitate + H2O (R01900, EC 4.2.1.3). Catalysed by aconitate hydratase: acnA; aconitate hydratase 2 / 2-methylisocitrate dehydratase: acnB.
4) Isocitrate => Glyoxylate. Reaction R00479. No gene is listed for this step.
5) Acetyl-CoA + Glyoxylate => (S)-Malate. Reaction R00472 or R00473 then R10612. No gene is listed for this step.
6) (S)-Malate <=> Oxaloacetate. (S)-Malate + NAD+ <=> Oxaloacetate + NADH + H+ (R00342, EC 1.1.1.37). Catalysed by malate dehydrogenase: mdh (EpC_03060).

Further reactions:
  Acetyl-CoA => Acetoacetyl-CoA. 2 Acetyl-CoA <=> CoA + Acetoacetyl-CoA (R00238, EC 2.3.1.9). Catalysed by acetyl-CoA C-acetyltransferase: EpC_08010.
  2-Phosphoglycolate => Glycolate. 2-Phosphoglycolate + H2O <=> Glycolate + Orthophosphate (R01334, EC 3.1.3.18). Catalysed by phosphoglycolate phosphatase: EpC_04010, EpC_34100.
  Hydrogen peroxide => Oxygen. 2 Hydrogen peroxide <=> Oxygen + 2 H2O (R00009, EC 1.11.1.6). Catalysed by catalase: EpC_18200.
  Glycine => L-Serine. 5,10-Methylenetetrahydrofolate + Glycine + H2O <=> Tetrahydrofolate + L-Serine (R00945, EC 2.1.2.1). Catalysed by glycine hydroxymethyltransferase: glyA (EpC_10220).
  Hydroxypyruvate => D-Glycerate. D-Glycerate + NAD+ <=> Hydroxypyruvate + NADH + H+ (R01388, EC 1.1.1.81). Catalysed by glyoxylate/hydroxypyruvate/2-ketogluconate reductase: tkrA (EpC_36560); glyoxylate/hydroxypyruvate reductase: EpC_14640.
  Hydroxypyruvate => D-Glycerate. D-Glycerate + NADP+ <=> Hydroxypyruvate + NADPH + H+ (R01392, EC 1.1.1.79, 1.1.1.81). Catalysed by glyoxylate/hydroxypyruvate/2-ketogluconate reductase: tkrA; glyoxylate/hydroxypyruvate reductase: EpC_14640.
  Glycine => Ammonia. Glycine + Tetrahydrofolate + NAD+ <=> 5,10-Methylenetetrahydrofolate + Ammonia + CO2 + NADH + H+ (R01221, EC 1.4.1.27). Catalysed by glycine cleavage system P protein (glycine dehydrogenase): gcvP1 (EpC_29390); dihydrolipoyl dehydrogenase: lpdA (EpC_07930); glycine cleavage system T protein (aminomethyltransferase): gcvT (EpC_29410); glycine cleavage system H protein: gcvH (EpC_29400).
  Glycolate <=> Glyoxylate. Glycolate + NADP+ <=> Glyoxylate + NADPH + H+ (R00465, EC 1.1.1.79). Catalysed by glyoxylate/hydroxypyruvate/2-ketogluconate reductase: tkrA; glyoxylate/hydroxypyruvate reductase: EpC_14640.
  L-Glutamate => L-Glutamine. ATP + L-Glutamate + Ammonia <=> ADP + Orthophosphate + L-Glutamine (R00253, EC 6.3.1.2). Catalysed by glutamine synthetase: glnA (EpC_00310).
  D-Glycerate => 2-Phospho-D-glycerate. D-Glycerate + ATP <=> 2-Phospho-D-glycerate + ADP (R08572, EC 2.7.1.165). Catalysed by glycerate 2-kinase: garK (EpC_28450).
  Acetate => Acetyl-CoA. ATP + Acetate + CoA <=> AMP + Diphosphate + Acetyl-CoA (R00235, EC 6.2.1.1). Catalysed by acetyl-CoA synthetase: acs (EpC_32730).
  N-Formylderivatives => Formate. N-Formyl-L-glutamate + H2O <=> Formate + L-Glutamate (R00525, EC 3.5.1.68). Catalysed by N-formylglutamate deformylase: hutG (EpC_23510).
  N-Formylderivatives => Formate. 10-Formyltetrahydrofolate + H2O <=> Formate + Tetrahydrofolate (R00944, EC 3.5.1.10). Catalysed by formyltetrahydrofolate deformylase: purU (EpC_16420).

Modules complete in this genome:
  Glycine cleavage system (M00621)
